# Cardiolipin Biosynthesis CL(22:5(4Z,7Z,10Z,13Z,16Z)/18:1(9Z)/20:4(5Z,8Z,11Z,14Z)/22:6(4Z,7Z,10Z,13Z,16Z,19Z)) (SMP0322038)

Organism: Mus musculus
Category: Metabolite Pathway / Metabolic

## Summary
Cardiolipin (CL) is an important component of the inner mitochondrial membrane where it constitutes about 20% of the total lipid composition. It is essential for the optimal function of numerous enzymes that are involved in mitochondrial energy metabolism (Wikipedia). Cardiolipin biosynthesis occurs mainly in the mitochondria, but there also exists an alternative synthesis route for CDP-diacylglycerol that takes place in the endoplasmic reticulum. This second route may supplement this pathway. All membrane-localized enzymes are coloured dark green in the image. First, dihydroxyacetone phosphate (or glycerone phosphate) from glycolysis is used by the cytosolic enzyme glycerol-3-phosphate dehydrogenase [NAD(+)] to synthesize sn-glycerol 3-phosphate. Second, the mitochondrial outer membrane enzyme glycerol-3-phosphate acyltransferase esterifies an acyl-group to the sn-1 position of sn-glycerol 3-phosphate to form 1-acyl-sn-glycerol 3-phosphate (lysophosphatidic acid or LPA). Third, the enzyme 1-acyl-sn-glycerol-3-phosphate acyltransferase converts LPA into phosphatidic acid (PA or 1,2-diacyl-sn-glycerol 3-phosphate) by esterifying an acyl-group to the sn-2 position of the glycerol backbone. PA is then transferred to the inner mitochondrial membrane to continue cardiolipin synthesis. Fourth, magnesium-dependent phosphatidate cytidylyltransferase catalyzes the conversion of PA into CDP-diacylglycerol. Fifth, CDP-diacylglycerol--glycerol-3-phosphate 3-phosphatidyltransferase synthesizes phosphatidylglycerophosphate (PGP). Sixth, phosphatidylglycerophosphatase and protein-tyrosine phosphatase dephosphorylates PGP to form phosphatidylglycerol (PG). Last, cardiolipin synthase catalyzes the synthesis of cardiolipin by transferring a phosphatidyl group from a second CDP-diacylglycerol to PG. It requires a divalent metal cation cofactor.

## Proteins
Glycerol-3-phosphate dehydrogenase [NAD(+)], cytoplasmic (Gpd1, P13707); Glycerol-3-phosphate dehydrogenase [NAD(+)], cytoplasmic (Gpd1, Q5DTS5); 1-Acyl-sn-glycerol-3-phosphate acyltransferase epsilon (Agpat5, Q9D1E8); 1-acyl-sn-glycerol-3-phosphate acyltransferase epsilon (Agpat5, Q8CGN6); Phosphatidate cytidylyltransferase 2 (Cds2, Q99L43); Phosphatidate cytidylyltransferase 2 (Cds2, Q6NSU1); CDP-diacylglycerol--glycerol-3-phosphate 3-phosphatidyltransferase, mitochondrial (Pgs1, Q8BHF7); CDP-diacylglycerol--glycerol-3-phosphate 3-phosphatidyltransferase, mitochondrial (Pgs1, Q8R4R7); Phosphatidylglycerophosphatase and protein-tyrosine phosphatase 1 (Ptpmt1, Q66GT5); Phosphatidylglycerophosphatase and protein-tyrosine phosphatase 1 (Ptpmt1, Q9D622); Glycerol-3-phosphate acyltransferase; Cardiolipin synthase

## Genes in the diagram
Gpam, Crls1

## Metabolites
CDP-DG(20:4(5Z,8Z,11Z,14Z)/22:6(4Z,7Z,10Z,13Z,16Z,19Z)); CDP-DG(22:5(4Z,7Z,10Z,13Z,16Z)/18:1(9Z)); Coenzyme A; Cytidine monophosphate; Cytidine triphosphate; Dihydroxyacetone phosphate; Glycerol 3-phosphate; Hydrogen Ion; LysoPA(22:5(4Z,7Z,10Z,13Z,16Z)/0:0); NAD; NADH; Oleoyl-CoA; Osbondoyl-CoA; PA(22:5(4Z,7Z,10Z,13Z,16Z)/18:1(9Z)); PG(16:0/16:0); PGP(22:5(4Z,7Z,10Z,13Z,16Z)/18:1(9Z)); Phosphate; Pyrophosphate; Water

## Reactions among these elements
1. Dihydroxyacetone phosphate + NADH => Glycerol 3-phosphate + NAD; enzyme: Glycerol-3-phosphate dehydrogenase [NAD(+)], cytoplasmic (Gpd1)
2. Osbondoyl-CoA + Glycerol 3-phosphate => Coenzyme A + LysoPA(22:5(4Z,7Z,10Z,13Z,16Z)/0:0); enzyme: Glycerol-3-phosphate acyltransferase (Gpam)
3. LysoPA(22:5(4Z,7Z,10Z,13Z,16Z)/0:0) + Oleoyl-CoA => PA(22:5(4Z,7Z,10Z,13Z,16Z)/18:1(9Z)) + Coenzyme A; enzyme: 1-Acyl-sn-glycerol-3-phosphate acyltransferase epsilon (Agpat5)
4. Cytidine triphosphate + PA(22:5(4Z,7Z,10Z,13Z,16Z)/18:1(9Z)) => Pyrophosphate + CDP-DG(22:5(4Z,7Z,10Z,13Z,16Z)/18:1(9Z)); enzyme: Phosphatidate cytidylyltransferase 2 (Cds2)
5. CDP-DG(22:5(4Z,7Z,10Z,13Z,16Z)/18:1(9Z)) + Glycerol 3-phosphate => PGP(22:5(4Z,7Z,10Z,13Z,16Z)/18:1(9Z)) + Cytidine monophosphate; enzyme: CDP-diacylglycerol--glycerol-3-phosphate 3-phosphatidyltransferase, mitochondrial (Pgs1)

## References
PMID 3027100, PMID 3755721, PMID 3015943, PMID 1721057, PMID 16682971, PMID 16141072